Pathway: Two-component system - Burkholderia mallei FMH 23344
KEGG pathway bmaf02020
Organism: Burkholderia mallei FMH 23344 (Prokaryotes > Bacteria > Betaproteobacteria > Burkholderia)
Genes are placed on KEGG's reference pathway by orthology. The organism may not use every step.
Class: Environmental Information Processing > Signal transduction

[Interactions and regulation (reference wiring, genes placed by orthology)]
  Orthophosphate is linked to phoR (relation type not given).
  phoR activates phoB/DM51_3316 [phoB] by phosphorylation.
  phoB/DM51_3316 [phoB] induces expression of DM51_3087 [ALP]/DM51_3088 [ALP].
  Nitrate/Nitrite is linked to DM51_1423 [narX] (relation type not given).
  DM51_1423 [narX] activates DM51_1424 [narL]/DM51_3736 [narL] by phosphorylation.
  DM51_1424 [narL]/DM51_3736 [narL] induces expression of DM51_1419 [narG], narH, narJ and narI.
  Potassium cation is linked to DM51_520 [envZ]/DM51_1191 [envZ] (relation type not given).
  DM51_520 [envZ]/DM51_1191 [envZ] activates DM51_519 [ompR]/DM51_1190 [ompR] by phosphorylation.
  Copper is linked to DM51_4706 [cusS] (relation type not given).
  DM51_4706 [cusS] activates DM51_4707 [cusR] by phosphorylation.
  DM51_4707 [cusR] induces expression of DM51_2964 [cusB] and DM51_2965 [cusA].
  Potassium cation activates DM51_1550 [kdpD].
  DM51_1550 [kdpD] activates DM51_1549 [kdpE] by phosphorylation.
  DM51_1549 [kdpE] induces expression of kdpA, kdpB and kdpC.
  DM51_2308 [tctE]/DM51_4795 [tctE] activates DM51_4796 [tctD]/DM51_2307 [tctD] by phosphorylation.
  glnD activates glnB.
  glnB activates DM51_1428 [glnL].
  DM51_1428 [glnL] activates ntrC by phosphorylation.
  ntrC induces expression of glnA/DM51_431 [glnA].
  Nitrogen is linked to DM51_1428 [glnL] and DM51_3126 [ntrY] (relation type not given).
  DM51_3126 [ntrY] activates DM51_3127 [ntrX] by phosphorylation.
  Succinate/(S)-Malate/L-Aspartate is linked to DM51_3845 [dctB] group (DM51_3845 [dctB], DM51_2820 [dctB], DM51_2821 [dctB], DM51_3844 [dctB]) (relation type not given).
  DM51_3845 [dctB] group activates DM51_3846 [dctD]/DM51_2819 [dctD] by phosphorylation.
  DM51_3846 [dctD]/DM51_2819 [dctD] induces expression of DM51_2098 [dctA]/DM51_2822 [dctA].
  rpoN induces expression of DM51_75 [pilA].
  The complex of DM51_2476 [cheA] + DM51_3198 [aer] group (DM51_3198 [aer], DM51_61 [aer], DM51_2979 [tsr], DM51_2474 [tsr], DM51_3553 [tsr], DM51_4955 [tsr], DM51_5040 [mcp], DM51_2510 [mcp], DM51_686 [mcp], DM51_2780 [mcp], DM51_3896 [mcp], DM51_3911 [mcp], DM51_862 [mcp]) + DM51_2475 [cheW]/DM51_861 [cheW] activates cheY/DM51_2477 [cheY] and DM51_2471 [cheB] by phosphorylation.
  DM51_2471 [cheB] inhibits DM51_3198 [aer] group by demethylation.
  DM51_2473 [cheR] activates DM51_3198 [aer] group by methylation.
  The complex of DM51_3969 [wspA] + DM51_3970 [wspB]/DM51_3972 [wspD] + DM51_3973 [wspE] activates DM51_3974 [wspF] by phosphorylation.
  DM51_3974 [wspF] inhibits DM51_3969 [wspA] by demethylation.
  DM51_3971 [wspC] activates DM51_3969 [wspA] by methylation.
  DM51_2846 [regB] activates DM51_2847 [regA] by phosphorylation.
  DM51_2847 [regA] induces expression of DM51_2421 [CYC]/DM51_449 [CYC], petA, DM51_2328 [CYTB], DM51_2327 [CYC1], cydA/DM51_3528 [cydA], cydB and DM51_733 [cydX]/DM51_2770 [cydX].
  flgM inhibits DM51_2460 [fliA].

[Genes]
  phoR (DM51_553): phosphate regulon sensor kinase PhoR [K07636; EC 2.7.13.3]
  phoB (DM51_552): phosphate regulon transcriptional regulatory protein PhoB [K07657]
  DM51_3316: hypothetical protein [K07657]
  DM51_3087: alkaline phosphatase family protein [K01077; EC 3.1.3.1]
  DM51_3088: alkaline phosphatase family protein [K01077; EC 3.1.3.1]
  pstS (DM51_547): phosphate ABC transporter, phosphate-binding protein PstS [K02040]
  DM51_520: HAMP domain protein [K07638; EC 2.7.13.3]
  DM51_1191: HAMP domain protein [K07638; EC 2.7.13.3]
  DM51_519: hypothetical protein [K07659]
  DM51_1190: hypothetical protein [K07659]
  DM51_328: peptidase Do family protein [K04771; EC 3.4.21.107]
  DM51_104: peptidase Do family protein [K04771; EC 3.4.21.107]
  DM51_4706: heavy metal sensor kinase family protein [K07644; EC 2.7.13.3]
  DM51_4707: response regulator [K07665]
  DM51_2964: efflux transporter, RND family, MFP subunit [K07798]
  DM51_2965: heavy metal efflux pump, CzcA family protein [K07787]
  DM51_2482: flagellar transcriptional activator family protein [K02403]
  flhC (DM51_2481): flagellar transcriptional regulator FlhC [K02402]
  DM51_2490: hypothetical protein [K02406]
  DM51_2460: RNA polymerase sigma factor, FliA/WhiG family protein [K02405]
  motA (DM51_2480): flagellar motor stator protein MotA [K02556]
  DM51_1550: universal stress family protein [K07646; EC 2.7.13.3]
  DM51_1549: hypothetical protein [K07667]
  kdpA (DM51_1554): K+-transporting ATPase, A subunit [K01546]
  kdpB (DM51_1553): K+-transporting ATPase, B subunit [K01547; EC 7.2.2.6]
  kdpC (DM51_1552): K+-transporting ATPase, C subunit [K01548]
  DM51_2308: his Kinase A domain protein [K07649; EC 2.7.13.3]
  DM51_4795: HAMP domain protein [K07649; EC 2.7.13.3]
  DM51_4796: hypothetical protein [K07774]
  DM51_2307: hypothetical protein [K07774]
  DM51_2784: cytochrome oxidase assembly family protein [K02259; EC 1.17.99.9]
  lsdA (DM51_4192): levansucrase [K00692; EC 2.4.1.10]
  dnaA (DM51_2991): chromosomal replication initiator protein DnaA [K02313]
  ddpX (DM51_4931): D-alanyl-D-alanine dipeptidase [K08641; EC 3.4.13.22]
  DM51_3635: hpcH/HpaI aldolase/citrate lyase family protein [K01644; EC 4.1.3.34]
  DM51_3446: hpcH/HpaI aldolase/citrate lyase family protein [K01644; EC 4.1.3.34]
  DM51_1423: GAF domain protein [K07673; EC 2.7.13.3]
  DM51_1424: bacterial regulatory s, luxR family protein [K07684]
  DM51_3736: bacterial regulatory s, luxR family protein [K07684]
  DM51_1419: nitrate reductase, alpha subunit [K00370; EC 1.7.5.1, 1.7.99.-]
  narH (DM51_1420): nitrate reductase, beta subunit [K00371; EC 1.7.5.1, 1.7.99.-]
  narI (DM51_1422): respiratory nitrate reductase, gamma subunit [K00374; EC 1.7.5.1, 1.7.99.-]
  narJ (DM51_1421): nitrate reductase molybdenum cofactor assembly chaperone [K00373]
  DM51_4595: response regulator [K07675; EC 2.7.13.3]
  DM51_634: bacterial regulatory s, luxR family protein [K07687]
  DM51_777: bacterial regulatory s, luxR family protein [K07687]
  DM51_2886: bacterial regulatory s, luxR family protein [K07689]
  DM51_385: fatty acid desaturase family protein [K10255; EC 1.14.19.23, 1.14.19.45]
  DM51_632: spore Coat Protein U domain protein [K27078]
  DM51_629: fimbrial family protein [K27078]
  DM51_493: spore Coat Protein U domain protein [K27078]
  DM51_494: spore Coat Protein U domain protein [K27078]
  DM51_627: spore Coat Protein U domain protein [K27078]
  DM51_628: spore Coat Protein U domain protein [K27078]
  DM51_768: hypothetical protein [K07346]
  DM51_630: hypothetical protein [K07346]
  DM51_492: hypothetical protein [K07346]
  DM51_631: outer membrane usher family protein [K07347]
  DM51_489: outer membrane usher family protein [K07347]
  DM51_769: hypothetical protein [K07347]
  cpaB (DM51_1010): Flp pilus assembly protein CpaB [K02279]
  DM51_1009: bacterial type II and III secretion system family protein [K02280]
  DM51_1008: response regulator [K02282]
  DM51_1007: type II/IV secretion system family protein [K02283; EC 7.4.2.8]
  DM51_1006: type II secretion system (T2SS), F family protein [K12510]
  DM51_1005: type II secretion system (T2SS), F family protein [K12511]
  DM51_1004: tetratricopeptide repeat family protein [K27079]
  DM51_1002: tad-like Flp pilus-assembly family protein [K27080]
  DM51_4056: tad-like Flp pilus-assembly family protein [K27080]
  glnD (DM51_1258): protein-P-II uridylyltransferase [K00990; EC 2.7.7.59]
  glnB (DM51_510): nitrogen regulatory protein P-II [K04751]
  DM51_1428: sensory box protein [K07708; EC 2.7.13.3]
  ntrC (DM51_1427): nitrogen regulation protein NR [K07712]
  DM51_431: glutamine synthetase, catalytic domain protein [K01915; EC 6.3.1.2]
  glnA (DM51_1430): glutamine synthetase, type I [K01915; EC 6.3.1.2]
  DM51_3126: HAMP domain protein [K13598; EC 2.7.13.3]
  DM51_3127: bacterial regulatory , Fis family protein [K13599]
  DM51_1036: acetyl-CoA C-acyltransferase family protein [K00626; EC 2.3.1.9]
  DM51_3077: acetyl-CoA C-acyltransferase family protein [K00626; EC 2.3.1.9]
  DM51_1041: acetyl-CoA C-acyltransferase family protein [K00626; EC 2.3.1.9]
  DM51_1147: acetyl-CoA C-acyltransferase family protein [K00626; EC 2.3.1.9]
  DM51_3845: his Kinase A domain protein [K10125; EC 2.7.13.3]
  DM51_2820: histidine kinase-, DNA gyrase B-, and HSP90-like ATPase family protein [K10125; EC 2.7.13.3]
  DM51_2821: putative signal transduction histidine kinase regulating C4-dicarboxylate transport system [K10125; EC 2.7.13.3]
  DM51_3844: putative c4-dicarboxylate transport sensor kinase [K10125; EC 2.7.13.3]
  DM51_3846: bacterial regulatory , Fis family protein [K10126]
  DM51_2819: AAA domain family protein [K10126]
  DM51_2098: dicarboxylate symporter family protein [K11103]
  DM51_2822: dicarboxylate symporter family protein [K11103]
  rpoN (DM51_2705): RNA polymerase sigma-54 factor [K03092]
  DM51_75: hypothetical protein [K02650]
  DM51_2473: cheR methyltransferase, SAM binding domain protein [K00575; EC 2.1.1.80]
  DM51_5040: methyl-accepting chemotaxis (MCP) signaling domain protein [K03406]
  DM51_2510: methyl-accepting chemotaxis (MCP) signaling domain protein [K03406]
  DM51_686: hypothetical protein [K03406]
  DM51_2780: methyl-accepting chemotaxis (MCP) signaling domain protein [K03406]
  DM51_3896: methyl-accepting chemotaxis (MCP) signaling domain protein [K03406]
  DM51_3911: methyl-accepting chemotaxis (MCP) signaling domain protein [K03406]
  DM51_862: methyl-accepting chemotaxis (MCP) signaling domain protein [K03406]
  DM51_2979: hypothetical protein [K05874]
  DM51_2474: hypothetical protein [K05874]
  DM51_3553: methyl-accepting chemotaxis (MCP) signaling domain protein [K05874]
  DM51_4955: hypothetical protein [K05874]
  DM51_3198: sensory box protein [K03776]
  DM51_61: sensory box protein [K03776]
  DM51_2475: cheW-like domain protein [K03408]
  DM51_861: cheW-like domain protein [K03408]
  DM51_2476: cheW-like domain protein [K03407; EC 2.7.13.3]
  cheY (DM51_2470): chemotaxis protein CheY [K03413]
  DM51_2477: response regulator [K03413]
  DM51_2471: cheB methylesterase family protein [K03412; EC 3.1.1.61, 3.5.1.44]
  DM51_3971: tetratricopeptide repeat family protein [K13486]
  DM51_3969: hypothetical protein [K13487]
  DM51_3970: cheW-like domain protein [K13488]
  DM51_3972: cheW-like domain protein [K13489]
  DM51_3973: cheW-like domain protein [K13490]
  DM51_3974: cheB methylesterase family protein [K13491; EC 3.1.1.61]
  DM51_2070: ABC transporter family protein [K10004; EC 7.4.2.1]
  DM51_2071: amino ABC transporter, permease , 3-TM region, His/Glu/Gln/Arg/opine family domain protein [K10002]
  DM51_2072: amino ABC transporter, permease , 3-TM region, His/Glu/Gln/Arg/opine family domain protein [K10003]
  gltI (DM51_2073): glutamate/aspartate periplasmic-binding protein [K10001]
  DM51_1907: cyclic nucleotide-binding domain protein [K10914]
  glsA (DM51_4509): glutaminase A [K01425; EC 3.5.1.2]
  DM51_2846: his Kinase A domain protein [K15011; EC 2.7.13.3]
  DM51_2847: bacterial regulatory , Fis family protein [K15012]
  petA (DM51_2329): ubiquinol-cytochrome c reductase, iron-sulfur subunit [K00411; EC 7.1.1.8]
  DM51_2328: hypothetical protein [K00412]
  DM51_2327: cytochrome C1 family protein [K00413]
  DM51_2421: cytochrome c family protein [K08738]
  DM51_449: cytochrome c family protein [K08738]
  DM51_3528: bacterial Cytochrome Ubiquinol Oxidase family protein [K00425; EC 7.1.1.7]
  cydA (DM51_2773): cytochrome d ubiquinol oxidase subunit 1 [K00425; EC 7.1.1.7]
  cydB (DM51_3529): cytochrome d ubiquinol oxidase, subunit II [K00426; EC 7.1.1.7]
  cydB (DM51_2772): cytochrome d ubiquinol oxidase, subunit II [K00426; EC 7.1.1.7]
  DM51_733: cyd operon protein YbgT [K00424; EC 7.1.1.7]
  DM51_2770: cyd operon protein YbgT [K00424; EC 7.1.1.7]
  DM51_2441: outer membrane efflux family protein [K12340]
  DM51_4679: outer membrane efflux family protein [K12340]
  DM51_1949: polysaccharide biosynthesis/export family protein [K01991]
  DM51_3028: polysaccharide biosynthesis/export family protein [K01991]
  DM51_1397: low molecular weight phosphotyrosine phosphatase family protein [K25307; EC 3.1.3.48]
  DM51_3857: chain length determinant family protein [K16692; EC 2.7.10.3]
  DM51_5000: autoinducer synthetase family protein [K13061; EC 2.3.1.184]
  DM51_4998: sigma-70, region 4 family protein [K19666]
  DM51_4844: RNA polymerase sigma factor, sigma-70 family protein [K23514]
  DM51_4843: fecR family protein [K07165]
  flgM (DM51_2917): flagellar biosynthesis anti-sigma factor FlgM [K02398]
